AGORA2 Salmonella enterica subsp enterica serovar Enteritidis str 648904 3 6: Beta-alanine metabolism
Organism: Salmonella enterica subsp enterica serovar Enteritidis str 648904 3 6
9 reactions and 17 genes.

1. 1, 3-Diaminopropane:Oxygen Oxidoreductase (Deaminating)
   trimethylenediaminium + H2O + O2 => beta-Aminopropion aldehyde + Hydrogen peroxide + Ammonium  (cytosol)
   Genes: WP_001094307.1

2. Beta-Aminopropion Aldehyde:NAD+ Oxidoreductase
   beta-Aminopropion aldehyde + H2O + NAD+ => beta-alanine + 2 H+ + NADH  (cytosol)
   Genes: WP_000153505.1 or WP_000183988.1 or SEEE0436_RS38665 or WP_001286397.1

3. beta-Alanyl-N(pai)-methyl-L-histidine hydrolase
   Anserine + H2O <=> 3-Methylhistidine + beta-alanine  (cytosol)
   Genes: WP_000444529.1

4. N-(D-1-carboxyethyl)-beta-alanine:NAD+ oxidoreductase(beta-alanine-forming)
   beta-Alanopine + H2O + NAD+ <=> beta-alanine + H+ + NADH + Pyruvate  (cytosol)
   Genes: WP_000624379.1 or SEEE0436_RS36670

5. N-Acetyl-beta-alanine amidohydrolase
   H2O + N-Acetyl-beta-alanine <=> Acetate + beta-alanine  (cytosol)
   Genes: WP_000271186.1 or SEEE0436_RS36550

6. Aminobutyraldehyde Dehydrogenase, EC 1.2.1.-, 1.2.1.19, 1.2.1.3
   4-Aminobutanal + H2O + NAD+ => 4-Aminobutanoate + 2 H+ + NADH  (cytosol)
   Genes: (WP_001286397.1 or SEEE0436_RS38665 or WP_000183988.1 or WP_000153505.1) or SEEE0436_RS40270 or (WP_001289141.1 or WP_000799940.1 or SEEE0436_RS46535)

7. 4-Aminobutyraldehyde:nad[c]+ oxidoreductase, EC 1.2.1.3
   4-Aminobutanal + H2O + NADP+ <=> 4-Aminobutanoate + 2 H+ + NADPH  (cytosol)
   Genes: SEEE0436_RS38665 or WP_001286397.1 or WP_000183988.1 or WP_000153505.1

8. Aspartate 1-Decarboxylase, EC 4.1.1.11, 4.1.1.15
   L-aspartate + H+ => beta-alanine + CO2  (cytosol)
   Genes: 984227.3.3920.peg

9. beta-Alanyl-CoA cmmonia-lyase
   beta-Alanyl-CoA <=> H+ + Ammonium + acryloyl-CoA(4-)  (cytosol)
   Genes: SEEE0436_RS29965 or WP_001230062.1

Genes: WP_001094307.1, WP_001286397.1, SEEE0436_RS38665, WP_000183988.1, WP_000153505.1, SEEE0436_RS40270, WP_001289141.1, WP_000799940.1, SEEE0436_RS46535, 984227.3.3920.peg, SEEE0436_RS29965, WP_001230062.1, WP_000444529.1, WP_000624379.1, SEEE0436_RS36670, WP_000271186.1, SEEE0436_RS36550